MGYG000311580.gff (ParkinsonLab/ChickenGIT_modeling): adenosine ribonucleotides de novo biosynthesis
Organism: an organism or community that the file does not name
5 reactions and 3 genes.

reaction | equation | compartment | EC | gene rule | PMID
rxn00097_c0: ATP:AMP phosphotransferase | H+ + ATP + AMP <=> 2 ADP | cytosol | 2.7.4.3 | MGYG000311580_12_25613_25020 | -
rxn00838_c0: IMP:L-aspartate ligase (GDP-forming) | L-Aspartate + GTP + IMP => 2 H+ + Phosphate + GDP + Adenylosuccinate | cytosol | 6.3.4.4 | MGYG000311580_8_41143_42399 | -
rxn00800_c0: N6-(1,2-dicarboxyethyl)AMP AMP-lyase (fumarate-forming) | Adenylosuccinate <=> AMP + Fumarate | cytosol | 4.3.2.2 | MGYG000311580_5_11252_9831 | -
rxn03136_c0: 1-(5'-Phosphoribosyl)-5-amino-4-(N-succinocarboxamide)-imidazole AMP-lyase | SAICAR <=> H+ + Fumarate + AICAR | cytosol | 4.3.2.2 | MGYG000311580_5_11252_9831 | -
rxn01127_c0: ATP:dAMP phosphotransferase | H+ + ATP + dAMP <=> ADP + dADP | cytosol | 2.7.4.3 | MGYG000311580_12_25613_25020 | -

Genes: MGYG000311580_12_25613_25020, MGYG000311580_5_11252_9831, MGYG000311580_8_41143_42399